Pathway: Peptidoglycan biosynthesis - Sphingopyxis sp. BSN-002
KEGG pathway spbs00550
Organism: Sphingopyxis sp. BSN-002 (Prokaryotes > Bacteria > Alphaproteobacteria > Sphingopyxis)
The steps and any description are KEGG's general ones. This genome's genes are matched to them by orthology.
Class: Metabolism > Glycan biosynthesis and metabolism

Peptidoglycan is a macromolecule made of long aminosugar strands cross-linked by short peptides. It forms the cell wall in bacteria surrounding the cytoplasmic membrane. The glycan strands are typically comprised of repeating N-acetylglucosamine (GlcNAc) and N-acetylmuramic acid (MurNAc) disaccharides. Each MurNAc is linked to a peptide of three to five amino acid residues. Disaccharide subunits are first assembled on the cytoplasmic side of the bacterial membrane on a polyisoprenoid anchor (lipid I and II). Polymerization of disaccharide subunits by transglycosylases and cross-linking of glycan strands by transpeptidases occur on the other side of the membrane. Bacterial cell wall biosynthesis inhibitors form a major class of antibiotics.

## Reactions
* UDP-N-acetyl-alpha-D-glucosamine => UDP-N-acetyl-3-(1-carboxyvinyl)-D-glucosamine. Phosphoenolpyruvate + UDP-N-acetyl-alpha-D-glucosamine <=> UDP-N-acetyl-3-(1-carboxyvinyl)-D-glucosamine + Orthophosphate (R00660, EC 2.5.1.7). Catalysed by UDP-N-acetylglucosamine 1-carboxyvinyltransferase: murA (L7H23_15930).
* UDP-N-acetyl-3-(1-carboxyvinyl)-D-glucosamine => UDP-N-acetylmuramate. UDP-N-acetylmuramate + NAD+ <=> UDP-N-acetyl-3-(1-carboxyvinyl)-D-glucosamine + NADH + H+ (R03191, EC 1.3.1.98). Catalysed by UDP-N-acetylmuramate dehydrogenase: murB (L7H23_05905).
* UDP-N-acetylmuramate => UDP-N-acetylmuramoyl-L-alanine. ATP + UDP-N-acetylmuramate + L-Alanine <=> ADP + Orthophosphate + UDP-N-acetylmuramoyl-L-alanine (R03193, EC 6.3.2.8). Catalysed by UDP-N-acetylmuramate--alanine ligase: murC (L7H23_05910), L7H23_06005.
* UDP-N-acetylmuramoyl-L-alanine => UDP-N-acetylmuramoyl-L-alanyl-D-glutamate. ATP + UDP-N-acetylmuramoyl-L-alanine + D-Glutamate <=> ADP + Orthophosphate + UDP-N-acetylmuramoyl-L-alanyl-D-glutamate (R02783, EC 6.3.2.9). Catalysed by UDP-N-acetylmuramoylalanine--D-glutamate ligase: murD (L7H23_05925).
* UDP-N-acetylmuramoyl-L-alanyl-gamma-D-glutamyl-L-lysine + D-Alanyl-D-alanine => UDPMurNAc(oyl-L-Ala-D-gamma-Glu-L-Lys-D-Ala-D-Ala). ATP + UDP-N-acetylmuramoyl-L-alanyl-gamma-D-glutamyl-L-lysine + D-Alanyl-D-alanine <=> ADP + Orthophosphate + UDPMurNAc(oyl-L-Ala-D-gamma-Glu-L-Lys-D-Ala-D-Ala) (R04573, EC 6.3.2.10). Catalysed by UDP-N-acetylmuramoyl-tripeptide--D-alanyl-D-alanine ligase: L7H23_05935.
* UDPMurNAc(oyl-L-Ala-D-gamma-Glu-L-Lys-D-Ala-D-Ala) + di-trans,poly-cis-Undecaprenyl phosphate => MurAc(oyl-L-Ala-D-gamma-Glu-L-Lys-D-Ala-D-Ala)-diphospho-undecaprenol. UDPMurNAc(oyl-L-Ala-D-gamma-Glu-L-Lys-D-Ala-D-Ala) + di-trans,poly-cis-Undecaprenyl phosphate <=> UMP + MurAc(oyl-L-Ala-D-gamma-Glu-L-Lys-D-Ala-D-Ala)-diphospho-undecaprenol (R05629, EC 2.7.8.13). Catalysed by phospho-N-acetylmuramoyl-pentapeptide-transferase: mraY (L7H23_05930).
* MurAc(oyl-L-Ala-D-gamma-Glu-L-Lys-D-Ala-D-Ala)-diphospho-undecaprenol => Undecaprenyl-diphospho-N-acetylmuramoyl-(N-acetylglucosamine)-L-alanyl-gamma-D-glutamyl-L-lysyl-D-alanyl-D-alanine. MurAc(oyl-L-Ala-D-gamma-Glu-L-Lys-D-Ala-D-Ala)-diphospho-undecaprenol + UDP-N-acetyl-alpha-D-glucosamine <=> Undecaprenyl-diphospho-N-acetylmuramoyl-(N-acetylglucosamine)-L-alanyl-gamma-D-glutamyl-L-lysyl-D-alanyl-D-alanine + UDP (R05662, EC 2.4.1.227). Catalysed by UDP-N-acetylglucosamine--N-acetylmuramyl-(pentapeptide) pyrophosphoryl-undecaprenol N-acetylglucosamine transferase: murG (L7H23_05915).
* UDP-N-acetylmuramoyl-L-alanyl-D-glutamate => UDP-N-acetylmuramoyl-L-alanyl-gamma-D-glutamyl-meso-2,6-diaminopimelate. ATP + UDP-N-acetylmuramoyl-L-alanyl-D-glutamate + meso-2,6-Diaminoheptanedioate <=> ADP + Orthophosphate + UDP-N-acetylmuramoyl-L-alanyl-gamma-D-glutamyl-meso-2,6-diaminopimelate (R02788, EC 6.3.2.13). Catalysed by UDP-N-acetylmuramoyl-L-alanyl-D-glutamate--2,6-diaminopimelate ligase: L7H23_05940.
* UDP-N-acetylmuramoyl-L-alanyl-gamma-D-glutamyl-meso-2,6-diaminopimelate + D-Alanyl-D-alanine => UDP-N-acetylmuramoyl-L-alanyl-D-glutamyl-6-carboxy-L-lysyl-D-alanyl-D-alanine. ATP + UDP-N-acetylmuramoyl-L-alanyl-gamma-D-glutamyl-meso-2,6-diaminopimelate + D-Alanyl-D-alanine <=> ADP + Orthophosphate + UDP-N-acetylmuramoyl-L-alanyl-D-glutamyl-6-carboxy-L-lysyl-D-alanyl-D-alanine (R04617, EC 6.3.2.10). Catalysed by UDP-N-acetylmuramoyl-tripeptide--D-alanyl-D-alanine ligase: L7H23_05935.
* UDP-N-acetylmuramoyl-L-alanyl-D-glutamyl-6-carboxy-L-lysyl-D-alanyl-D-alanine + di-trans,poly-cis-Undecaprenyl phosphate => Undecaprenyl-diphospho-N-acetylmuramoyl-L-alanyl-D-glutamyl-meso-2,6-diaminopimeloyl-D-alanyl-D-alanine. UDP-N-acetylmuramoyl-L-alanyl-D-glutamyl-6-carboxy-L-lysyl-D-alanyl-D-alanine + di-trans,poly-cis-Undecaprenyl phosphate <=> UMP + Undecaprenyl-diphospho-N-acetylmuramoyl-L-alanyl-D-glutamyl-meso-2,6-diaminopimeloyl-D-alanyl-D-alanine (R05630, EC 2.7.8.13). Catalysed by phospho-N-acetylmuramoyl-pentapeptide-transferase: mraY.
* Undecaprenyl-diphospho-N-acetylmuramoyl-L-alanyl-D-glutamyl-meso-2,6-diaminopimeloyl-D-alanyl-D-alanine => Undecaprenyl-diphospho-N-acetylmuramoyl-(N-acetylglucosamine)-L-alanyl-D-glutamyl-meso-2,6-diaminopimeloyl-D-alanyl-D-alanine. Undecaprenyl-diphospho-N-acetylmuramoyl-L-alanyl-D-glutamyl-meso-2,6-diaminopimeloyl-D-alanyl-D-alanine + UDP-N-acetyl-alpha-D-glucosamine <=> Undecaprenyl-diphospho-N-acetylmuramoyl-(N-acetylglucosamine)-L-alanyl-D-glutamyl-meso-2,6-diaminopimeloyl-D-alanyl-D-alanine + UDP (R05032, EC 2.4.1.227). Catalysed by UDP-N-acetylglucosamine--N-acetylmuramyl-(pentapeptide) pyrophosphoryl-undecaprenol N-acetylglucosamine transferase: murG.
* UDP-N-acetyl-3-(1-carboxyvinyl)-D-glucosamine => UDP-N-acetylmuramate. UDP-N-acetylmuramate + NADP+ <=> UDP-N-acetyl-3-(1-carboxyvinyl)-D-glucosamine + NADPH + H+ (R03192, EC 1.3.1.98). Catalysed by UDP-N-acetylmuramate dehydrogenase: murB.
* D-Alanine <=> D-Alanyl-D-alanine. ATP + 2 D-Alanine <=> ADP + Orthophosphate + D-Alanyl-D-alanine (R01150, EC 6.3.2.4). Catalysed by D-alanine-D-alanine ligase: L7H23_05900.
* di-trans,poly-cis-Undecaprenol => di-trans,poly-cis-Undecaprenyl phosphate. ATP + di-trans,poly-cis-Undecaprenol <=> ADP + di-trans,poly-cis-Undecaprenyl phosphate (R05626, EC 2.7.1.66). Catalysed by undecaprenol kinase: L7H23_16140.
* trans,trans-Farnesyl diphosphate => di-trans,poly-cis-Undecaprenyl diphosphate. trans,trans-Farnesyl diphosphate + 8 Isopentenyl diphosphate <=> di-trans,poly-cis-Undecaprenyl diphosphate + 8 Diphosphate (R06447, EC 2.5.1.31). Catalysed by undecaprenyl diphosphate synthase: uppS (L7H23_06320).
* di-trans,poly-cis-Undecaprenyl diphosphate => di-trans,poly-cis-Undecaprenyl phosphate. di-trans,poly-cis-Undecaprenyl diphosphate + H2O <=> di-trans,poly-cis-Undecaprenyl phosphate + Orthophosphate (R05627, EC 3.6.1.27). Catalysed by undecaprenyl-diphosphatase: L7H23_06565.

## Other genes on the map
* mtgA (L7H23_05030): (GenBank) monofunctional biosynthetic peptidoglycan transglycosylase [K03814; EC 2.4.99.28]
* L7H23_09265: transglycosylase domain-containing protein [K05366; EC 2.4.99.28, 3.4.16.4]
* L7H23_10085: PBP1A family penicillin-binding protein [K05366; EC 2.4.99.28, 3.4.16.4]
* pbpC (L7H23_11975): (GenBank) penicillin-binding protein 1C [K05367; EC 2.4.99.28]
* L7H23_05920: putative lipid II flippase FtsW [K03588; EC 2.4.99.28]
* rodA (L7H23_03310): (GenBank) rod shape-determining protein RodA [K05837; EC 2.4.99.28]
* mrdA (L7H23_03305): (GenBank) penicillin-binding protein 2 [K05515; EC 3.4.16.4]
* L7H23_05945: penicillin-binding protein 2 [K03587; EC 3.4.16.4]
* L7H23_01500: D-alanyl-D-alanine carboxypeptidase [K07258; EC 3.4.16.4]
